SRR9274623.asm1 (Gibbons-Lab/2021_microbiome_course_data): Nucleotide Salvage Pathway
Organism: an organism or community that the file does not name
86 reactions and 40 genes.
The model file names no subsystems; reactions are grouped by the subsystem or pathway that their identifiers have in BiGG, VMH, KEGG or MetaCyc, so a group may be only a fragment of its pathway.

reaction | equation | compartment | EC | gene rule | PMID
3'-nucleotidase (UMP) (periplasm) | 3 UMP + H2O => Phosphate + Uridine | periplasm | 3.1.3.6 | k141_32_31 | -
3'-nucleotidase (CMP) (periplasm) | 3 CMP + H2O => Cytidine + Phosphate | periplasm | 3.1.3.6 | k141_32_31 | -
3'-nucleotidase (AMP) (periplasm) | 3 AMP + H2O => Adenosine + Phosphate | periplasm | 3.1.3.6 | k141_32_31 | -
3'-nucleotidase (GMP) (periplasm) | Guanosine 3 phosphate + H2O => Guanosine + Phosphate | periplasm | 3.1.3.6 | k141_32_31 | -
Adenylate kinase | AMP + ATP <=> 2 ADP | cytosol | 2.7.4.3 | k141_18_45 | -
Adentylate kinase (GTP) | AMP + GTP <=> ADP + GDP | cytosol | 2.7.4.10, 2.7.4.4 | k141_14_137 or k141_18_45 | -
Adenosine kinase | Adenosine + ATP => ADP + AMP + H+ | cytosol | 2.7.1.20, 2.7.1.74 | k141_18_45 | -
ADPribose diphosphatase | ADPribose + H2O => AMP + 2 H+ + Alpha-D-Ribose 5-phosphate | cytosol | 3.6.1.13 | k141_13_29 | -
Adenine phosphoribosyltransferase | Adenine + 5-Phospho-alpha-D-ribose 1-diphosphate => AMP + Diphosphate | cytosol | 2.4.2.7, 2.4.2.8 | k141_13_212 or k141_14_271 | -
Ap4A synthetase | 2 ATP + H+ => P1,P4-Bis(5'-adenosyl) tetraphosphate + Diphosphate | cytosol | 2.7.7 | k141_18_11 | -
Ap4A hydrolase | P1,P4-Bis(5'-adenosyl) tetraphosphate + H2O => 2 ADP + 2 H+ | cytosol | 3.6.1.41 | - | -
ATP amine hydrolysis (spontaneous) | ATP + H2O + H+ => ITP + Ammonium | cytosol | 3.5.4.17, 3.5.4.18 | none (spontaneous) | -
Adentylate kinase (ITP) | AMP + ITP <=> ADP + IDP | cytosol | - | k141_18_45 | -
Nucleoside triphosphate pyrophosphorylase (itp) | H2O + ITP => H+ + IMP + Diphosphate | cytosol | 3.6.1.-, 3.6.1.8, 3.6.1.9 | k141_5_69 | -
Cytidylate kinase (CMP) | ATP + CMP <=> ADP + CDP | cytosol | 2.7.4.14, 2.7.4.25 | k141_13_220 | -
Nucleoside-diphosphate kinase (ATP:CDP) | ATP + CDP <=> ADP + CTP | cytosol | 2.7.4.6 | k141_18_45 | -
Nucleoside-triphosphatase (CTP) | CTP + H2O => CDP + H+ + Phosphate | cytosol | 3.6.1.15, 3.6.1.5 | k141_5_70 | -
Pyruvate kinase(4) | CDP + H+ + Phosphoenolpyruvate => CTP + Pyruvate | cytosol | 2.7.1.40 | k141_13_25 | -
Nucleoside triphosphate pyrophosphorylase (ctp) | CTP + H2O => CMP + H+ + Diphosphate | cytosol | 3.6.1.65, 3.6.1.8, 3.6.1.9 | k141_27_8 | -
Ribonucleoside triphosphate reductase  CTP | CTP + Reduced thioredoxin => DCTP + H2O + Oxidized thioredoxin | cytosol | 1.17.4.2 | k141_15_24 or k141_27_21 or (k141_27_21 and k141_27_22) | -
DCTP deaminase | DCTP + H2O + H+ => DUTP + Ammonium | cytosol | 3.5.4.13 | k141_14_261 or k141_36_42 | -
DUTP diphosphatase | DUTP + H2O => DUMP + H+ + Diphosphate | cytosol | 3.6.1.-, 3.6.1.23, 3.6.1.9 | k141_25_107 or k141_25_22 or k141_5_69 | -
5'-nucleotidase (dUMP) | DUMP + H2O => Deoxyuridine + Phosphate | cytosol | 3.1.3.5, 3.1.3.89 | k141_14_132 | -
Deoxyuridine kinase (ATP:Deoxyuridine) | ATP + Deoxyuridine => ADP + DUMP + H+ | cytosol | 2.7.1.145, 2.7.1.21 | - | -
Thymidylate synthase | DUMP + 5,10-Methylenetetrahydrofolate => 7,8-Dihydrofolate + DTMP | cytosol | 2.1.1.45 | k141_14_281 | -
DTMP kinase | ATP + DTMP <=> ADP + DTDP | cytosol | 2.7.4.12, 2.7.4.13, 2.7.4.9 | k141_9_12 | -
Nucleoside-diphosphate kinase (ATP:dTDP) | ATP + DTDP <=> ADP + DTTP | cytosol | 2.7.4.6 | k141_18_45 | -
Nucleoside triphosphate pyrophosphorylase (dttp) | DTTP + H2O => DTMP + H+ + Diphosphate | cytosol | 3.6.1.19, 3.6.1.9 | k141_25_22 | -
5'-nucleotidase (dTMP) | DTMP + H2O => Phosphate + Thymidine | cytosol | 3.1.3.35, 3.1.3.5, 3.1.3.89 | k141_14_132 | -
Thymidine kinase (ATP:thymidine) | ATP + Thymidine => ADP + DTMP + H+ | cytosol | 2.7.1.145, 2.7.1.21 | k141_9_12 | -
Thymidine phosphorylase | Phosphate + Thymidine <=> 2-Deoxy-D-ribose 1-phosphate + Thymine | cytosol | 2.4.2.2, 2.4.2.4 | - | -
RE2954 | DTDP + H+ + Phosphoenolpyruvate => DTTP + Pyruvate | cytosol | - | k141_13_25 | -
Uridylate kinase (dUMP) | ATP + DUMP <=> ADP + DUDP | cytosol | 2.7.4.13, 2.7.4.4, 2.7.4.9 | k141_13_188 or k141_13_220 or k141_9_12 | -
Nucleoside-diphosphate kinase (ATP:dUDP) | ATP + DUDP <=> ADP + DUTP | cytosol | 2.7.4.6 | k141_18_45 | -
Nucleoside-diphosphate kinase (ATP:dCDP) | ATP + DCDP <=> ADP + DCTP | cytosol | 2.7.4.6 | k141_18_45 | -
Nucleoside triphosphate pyrophosphorylase (dctp) | DCTP + H2O => DCMP + H+ + Diphosphate | cytosol | 3.6.1.12, 3.6.1.65, 3.6.1.9 | k141_25_22 or k141_27_8 | -
Cytidylate kinase (dCMP) | ATP + DCMP <=> ADP + DCDP | cytosol | 2.7.4.13, 2.7.4.14, 2.7.4.25 | k141_13_220 | -
Ribonucleoside-triphosphate reductase (CTP) (flavodoxin) | CTP + Flavodoxin (reduced) - obsolete => DCTP + Flavodoxin (oxidized) - obsolete + H2O | cytosol | - | k141_27_21 or (k141_27_21 and k141_27_22) | -
Ribonucleoside-diphosphate reductase (CDP) | CDP + Reduced thioredoxin => DCDP + H2O + Oxidized thioredoxin | cytosol | 1.17.4.1 | k141_15_24 | -
Deoxyadenylate kinase | ATP + DAMP <=> ADP + DADP | cytosol | 2.7.4.11, 2.7.4.13, 2.7.4.3 | k141_18_45 | -
Nucleoside-diphosphate kinase (ATP:dADP) | ATP + DADP <=> ADP + DATP | cytosol | 2.7.4.6 | k141_18_45 | -
Deoxycytidine deaminase | Deoxycytidine + H2O + H+ => Deoxyuridine + Ammonium | cytosol | 3.5.4.5 | k141_14_261 | -
Diguanylate cyclase | 2 GTP => Cyclic diguanosine monophosphate + 2 Diphosphate | cytosol | - | k141_11_6 or k141_14_83 or k141_14_89 or k141_5_22 | -
Dihydrouracil dehydrogenase (NAD) | 5,6-dihydrouracil + NAD+ <=> H+ + NADH + Uracil | cytosol | 1.3.1.1 | k141_30_66 | -
Uracil phosphoribosyltransferase | 5-Phospho-alpha-D-ribose 1-diphosphate + Uracil => Diphosphate + UMP | cytosol | 2.4.2.9 | k141_30_141 | -
5'-nucleotidase (UMP) | H2O + UMP => Phosphate + Uridine | cytosol | 3.1.3.5 | k141_14_132 | -
UMP kinase | ATP + UMP <=> ADP + UDP | cytosol | 2.7.4.14, 2.7.4.22, 2.7.4.4 | k141_13_188 or k141_13_220 or (k141_13_188 and k141_13_220) | -
GTP diphosphohydrolase | GTP + 2 H2O => GMP + 2 H+ + 2 Phosphate | cytosol | 3.6.1.5 | k141_25_108 | -
Guanylate kinase (GMP:ATP) | ATP + GMP <=> ADP + GDP | cytosol | 2.7.4.8 | k141_14_137 | -
GTP amine hydrolysis (spontaneous) | GTP + H2O + H+ => Ammonium + XTP | cytosol | - | none (spontaneous) | -
Nucleoside triphosphate pyrophosphorylase (xtp) | H2O + XTP => H+ + Diphosphate + Xanthosine 5'-phosphate | cytosol | 3.6.1.-, 3.6.1.66 | k141_5_69 | -
Guanylate cyclase | GTP => 3',5'-Cyclic GMP + Diphosphate | cytosol | 4.6.1.1, 4.6.1.2 | k141_11_6 or k141_14_89 | -
3',5'-cyclic-nucleotide phosphodiesterase | 3',5'-Cyclic GMP + H2O => GMP + H+ | cytosol | 3.1.4.17, 3.1.4.35 | k141_11_6 | -
Guanine deaminase | Guanine + H2O + H+ => Ammonium + Xanthine | cytosol | 3.5.4.3 | k141_36_46 | -
Xanthine phosphoribosyltransferase | 5-Phospho-alpha-D-ribose 1-diphosphate + Xanthine => Diphosphate + Xanthosine 5'-phosphate | cytosol | 2.4.2.22, 2.4.2.8 | k141_13_94 or k141_14_271 | -
Guanine phosphoribosyltransferase | Guanine + 5-Phospho-alpha-D-ribose 1-diphosphate => GMP + Diphosphate | cytosol | 2.4.2.22, 2.4.2.7, 2.4.2.8 | k141_13_212 or k141_14_271 | -
Inosine hydrolase | H2O + Inosine => Hypoxanthine + D-Ribose | cytosol | 3.2.2.1, 3.2.2.2, 3.2.2.8 | k141_23_37 or k141_31_20 | -
Hypoxanthine phosphoribosyltransferase (Hypoxanthine) | Hypoxanthine + 5-Phospho-alpha-D-ribose 1-diphosphate => IMP + Diphosphate | cytosol | 2.4.2.8 | k141_14_271 | -
Linear diguanylate phosphodiesterase | 5-Phosphoguanylyl(3->5)guanosine + H2O => 2 GMP + H+ | cytosol | - | k141_11_6 | -
Nucleoside-diphosphate kinase (ATP:GDP) | ATP + GDP <=> ADP + GTP | cytosol | 2.7.4.6 | k141_18_45 | -
Nucleoside-diphosphate kinase (ATP:UDP) | ATP + UDP <=> ADP + UTP | cytosol | 2.7.4.6 | k141_18_45 | -
Nucleoside triphosphate pyrophosphorylase (utp) | H2O + UTP => H+ + Diphosphate + UMP | cytosol | 3.6.1.8, 3.6.1.9 | k141_5_69 | -
Ribonucleoside triphosphate reductase  UTP | Reduced thioredoxin + UTP => DUTP + H2O + Oxidized thioredoxin | cytosol | 1.17.4.2 | k141_15_24 or k141_27_21 or (k141_27_21 and k141_27_22) | -
Ribonucleoside-triphosphate reductase (UTP) (flavodoxin) | Flavodoxin (reduced) - obsolete + UTP => DUTP + Flavodoxin (oxidized) - obsolete + H2O | cytosol | - | k141_27_21 or (k141_27_21 and k141_27_22) | -
Nicotinate-nucleotide adenylyltransferase | ATP + H+ + Nicotinate D-ribonucleotide <=> Deamino-NAD+ + Diphosphate | cytosol | 2.7.7.1, 2.7.7.18 | k141_33_106 | -
5'-nucleotidase (UMP) | H2O + UMP => Phosphate + Uridine | periplasm | 3.1.3.5 | k141_32_31 | -
5'-nucleotidase (CMP) | CMP + H2O => Cytidine + Phosphate | periplasm | 3.1.3.5, 3.1.3.91 | k141_32_31 | -
5'-nucleotidase (AMP) | AMP + H2O => Adenosine + Phosphate | periplasm | 3.1.3.5 | k141_32_31 | -
5'-nucleotidase (GMP) | GMP + H2O => Guanosine + Phosphate | periplasm | 3.1.3.5 | k141_32_31 | -
Nucleoside-triphosphatase (GTP) | GTP + H2O => GDP + H+ + Phosphate | cytosol | 3.6.1.15, 3.6.1.5, 3.6.5.1, 3.6.5.2, 3.6.5.3, 3.6.5.4, 3.6.5.5, 3.6.5.6 | k141_14_144 or k141_18_33 or k141_23_111 or (k141_14_143 and k141_14_144) | -
Nucleoside triphosphate pyrophosphorylase (gtp) | GTP + H2O => GMP + H+ + Diphosphate | cytosol | 3.6.1.-, 3.6.1.8, 3.6.1.9 | k141_27_8 or k141_5_69 | -
Nucleoside triphosphate tripolyhydrolase | GTP + H2O => Guanosine + Inorganic triphosphate | cytosol | - | k141_14_182 | -
Pyruvate kinase(2) | H+ + Phosphoenolpyruvate + UDP => Pyruvate + UTP | cytosol | 2.7.1.40 | k141_13_25 | -
Pyruvate kinase(3) | GDP + H+ + Phosphoenolpyruvate => GTP + Pyruvate | cytosol | 2.7.1.40 | k141_13_25 | -
Ribonucleoside-diphosphate reductase (ADP) | ADP + Reduced thioredoxin => DADP + H2O + Oxidized thioredoxin | cytosol | 1.17.4.1 | k141_15_24 | -
Ribonucleoside-diphosphate reductase (GDP) | GDP + Reduced thioredoxin => DGDP + H2O + Oxidized thioredoxin | cytosol | 1.17.4.1 | k141_15_24 | -
Deoxyguanylate kinase (dGMP:ATP) | ATP + DGMP <=> ADP + DGDP | cytosol | 2.7.4.12, 2.7.4.13, 2.7.4.8 | k141_14_137 | -
Nucleoside-diphosphate kinase (ATP:dGDP) | ATP + DGDP <=> ADP + DGTP | cytosol | 2.7.4.6 | k141_18_45 | -
Nucleoside triphosphate pyrophosphorylase (dgtp) | DGTP + H2O => DGMP + H+ + Diphosphate | cytosol | 3.6.1.-, 3.6.1.19, 3.6.1.9 | k141_27_8 or k141_5_69 | -
Nucleoside triphosphate tripolyhydrolase | DGTP + H2O => Deoxyguanosine + Inorganic triphosphate | cytosol | 3.1.5.1 | k141_14_182 | -
Ribonucleoside-diphosphate reductase (UDP) | Reduced thioredoxin + UDP => DUDP + H2O + Oxidized thioredoxin | cytosol | 1.17.4.1 | k141_15_24 | -
Ribonucleoside triphosphate reductase  ATP | ATP + Reduced thioredoxin => DATP + H2O + Oxidized thioredoxin | cytosol | 1.17.4.2 | k141_15_24 or k141_27_21 or (k141_27_21 and k141_27_22) | -
Ribonucleoside-triphosphate reductase (ATP) (flavodoxin) | ATP + Flavodoxin (reduced) - obsolete => DATP + Flavodoxin (oxidized) - obsolete + H2O | cytosol | - | k141_27_21 or (k141_27_21 and k141_27_22) | -
Ribonucleoside triphosphate reductase  GTP | GTP + Reduced thioredoxin => DGTP + H2O + Oxidized thioredoxin | cytosol | 1.17.4.2 | k141_15_24 or k141_27_21 or (k141_27_21 and k141_27_22) | -
Ribonucleoside-triphosphate reductase (GTP) (flavodoxin) | Flavodoxin (reduced) - obsolete + GTP => DGTP + Flavodoxin (oxidized) - obsolete + H2O | cytosol | - | k141_27_21 or (k141_27_21 and k141_27_22) | -
Xanthosine hydrolase | H2O + Xanthosine => D-Ribose + Xanthine | cytosol | 3.2.2.1 | k141_23_37 | -